De Novo Triacylglycerol Biosynthesis TG(14:0/18:1(11Z)/18:1(9Z)) (SMP0064061, PW065071)

Organism: Mus musculus
Category: Metabolic
Propagated by homology from PW017322

Steps
1. NADH + Dihydroxyacetone phosphate + Hydrogen Ion => NAD + Glycerol 3-phosphate; catalysed by Glycerol-3-phosphate dehydrogenase [NAD(+)], cytoplasmic (Gpd1)
2. Tetradecanoyl-CoA + Glycerol 3-phosphate => Coenzyme A + LPA(14:0/0:0); catalysed by Glycerol-3-phosphate acyltransferase 1, mitochondrial (Gpam)
3. Transport: LPA(14:0/0:0) [Mitochondrial Outer Membrane] => LPA(14:0/0:0) [Endoplasmic Reticulum Membrane]
4. LPA(14:0/0:0) + cis-Vaccenoyl-CoA => Coenzyme A + PA(14:0/18:1(11Z)); catalysed by 1-acyl-sn-glycerol-3-phosphate acyltransferase beta (Agpat2)
5. Water + PA(14:0/18:1(11Z)) => DG(14:0/18:1(11Z)/0:0) + Phosphate; catalysed by Phosphatidate phosphatase LPIN1 (Lpin1)
6. DG(14:0/18:1(11Z)/0:0) + Oleoyl-CoA => Coenzyme A + TG(14:0/18:1(11Z)/18:1(9Z)); catalysed by Diacylglycerol O-acyltransferase 1 (Dgat1)

Linked pathways
Glycolysis via Dihydroxyacetone phosphate

Proteins
Diacylglycerol O-acyltransferase 1 (Dgat1, Q9Z2A7); Glycerol-3-phosphate acyltransferase 1, mitochondrial (Gpam, Q61586); Phosphatidate phosphatase LPIN1 (Lpin1, Q91ZP3); 1-acyl-sn-glycerol-3-phosphate acyltransferase beta (Agpat2, Q8K3K7); Glycerol-3-phosphate dehydrogenase [NAD(+)], cytoplasmic (Gpd1, P13707)

Metabolites
Coenzyme A; DG(14:0/18:1(11Z)/0:0); Dihydroxyacetone phosphate; Glycerol 3-phosphate; Hydrogen Ion; LPA(14:0/0:0); NAD; NADH; Oleoyl-CoA; PA(14:0/18:1(11Z)); Phosphate; TG(14:0/18:1(11Z)/18:1(9Z)); Tetradecanoyl-CoA; Water; cis-Vaccenoyl-CoA

Description
A triglyceride (TG, triacylglycerol, TAG, or triacylglyceride) is an ester derived from glycerol and three fatty acids. Triglycerides are the main constituents of body fat in humans and other animals, as well as vegetable fat. They are also present in the blood to enable the bidirectional transference of adipose fat and blood glucose from the liver, and are a major component of human skin oils (Wikipedia). De novo biosynthesis of triglycerides is also known as the phosphatidic acid pathway, and it is mainly associated with the liver and adipose tissue. All membrane-localized enzymes are coloured dark green in the image. First, dihydroxyacetone phosphate (or glycerone phosphate) from glycolysis is used by the cytosolic enzyme glycerol-3-phosphate dehydrogenase [NAD(+)] to synthesize sn-glycerol 3-phosphate. Second, the mitochondrial outer membrane enzyme glycerol-3-phosphate acyltransferase esterifies an acyl-group to the sn-1 position of sn-glycerol 3-phosphate to form 1-acyl-sn-glycerol 3-phosphate (lysophosphatidic acid or LPA). The next three steps are localized to the endoplasmic reticulum membrane. The enzyme 1-acyl-sn-glycerol-3-phosphate acyltransferase converts LPA into phosphatidic acid (1,2-diacyl-sn-glycerol 3-phosphate) by esterifying an acyl-group to the sn-2 position of the glycerol backbone. Next, magnesium-dependent phosphatidate phosphatase catalyzes the conversion of phosphatidic acid into diacylglycerol. Last, the enzyme diacylglycerol O-acyltransferase synthesizes triacylglycerol from diacylglycerol and a fatty acyl-CoA.

References
PMID 8944226